1262946.0 (lanl/friendlyNets): Reactions with no subsystem (part 2 of 2)
Organism: Roseburia sp. CAG:380
229 reactions and 192 genes.

reaction | equation | compartment | EC | gene rule | PMID
Lysophospholipase L1 (2-acylglycerophosphotidate, n-C16:1) (periplasm) | H2O + 1-hexadec-9-enoyl-sn-glycerol 3-phosphate ⇌ 2 H+ + Glycerol-3-phosphate + hexadecenoate | cytosol | 3.1.1.5 | CDC96042.1 | -
glycerol-3-phosphate acyltransferase (C16:0) | 2 H+ + Glycerol-3-phosphate + Palmitoyl-ACP → ACP + 1-hexadecanoyl-sn-glycerol 3-phosphate | cytosol | 2.3.1.15 | CDC92625.1 or CDC92790.1 | -
Phosphatidylglycerol synthase (n-C12:0) | Glycerol-3-phosphate + CDP-1,2-didodecanoylglycerol ⇌ CMP + Phosphatidylglycerophosphate didodecanoyl | cytosol | 2.7.8.5 | CDC93809.1 | -
phosphatidylglycerol phosphate phosphatase (n-C14:0) | Phosphatidylglycerophosphate didodecanoyl + H2O → Phosphatidylglycerol didodecanoyl + Phosphate + H+ | cytosol | 3.1.3.27 | CDC92761.1 | -
Phosphatidylglycerol synthase (n-C16:1) | Glycerol-3-phosphate + CDP-1,2-dihexadec-9-enoylglycerol ⇌ CMP + Phosphatidylglycerophosphate dihexadec-9-enoyl | cytosol | 2.7.8.5 | CDC93809.1 | -
phosphatidylglycerol phosphate phosphatase (n-C16:1) | Phosphatidylglycerophosphate dihexadec-9-enoyl + H2O → Phosphatidylglycerol dihexadec-9-enoyl + Phosphate + H+ | cytosol | 3.1.3.27 | CDC92761.1 | -
Lysophospholipase L1 (2-acylglycerophosphoglycerol, n-C16:1) (periplasm) | 1-Acyl-sn-glycero-3-phosphoglycerol hexadec-9-enoyl + H2O ⇌ Glycerophosphoglycerol + H+ + hexadecenoate | cytosol | 3.1.1.5 | CDC96042.1 | -
Lysophospholipase L2 (2-acylglycerophosphoglycerol, n-C12:0) | 2-Acyl-sn-glycero-3-phosphoglycerol dodecanoyl + H2O ⇌ H+ + ddca + Glycerophosphoglycerol | cytosol | 3.1.1.5 | CDC96042.1 | -
Lysophospholipase L1 (2-acylglycerophosphoethanolamine, n-C12:0) (periplasm) | 1-Acyl-sn-glycero-3-phosphoethanolamine dodecanoyl + H2O ⇌ H+ + Glycerophosphoethanolamine + ddca | cytosol | 3.1.1.5 | CDC96042.1 | -
Lysophospholipase L2 (2-acylglycerophosphoethanolamine, n-C18:1) | 2-Acyl-sn-glycero-3-phosphoethanolamine octadec-11-enoyl + H2O ⇌ H+ + Glycerophosphoethanolamine + octadecenoate | cytosol | 3.1.1.5 | CDC96042.1 | -
Lysophospholipase L2 (2-acylglycerophosphoethanolamine, n-C14:0) | 2-Acyl-sn-glycero-3-phosphoethanolamine tetradecanoyl + H2O ⇌ Myristic acid + H+ + Glycerophosphoethanolamine | cytosol | 3.1.1.5 | CDC96042.1 | -
Lysophospholipase L2 (2-acylglycerophosphoethanolamine, n-C18:0) | 2-Acyl-sn-glycero-3-phosphoethanolamine (n-C18:0) + H2O ⇌ H+ + Glycerophosphoethanolamine + ocdca | cytosol | 3.1.1.5 | CDC96042.1 | -
Lysophospholipase L1 (2-acylglycerophosphoethanolamine, n-C14:0) (periplasm) | 1-Acyl-sn-glycero-3-phosphoethanolamine tetradecanoyl + H2O ⇌ H+ + Glycerophosphoethanolamine + Myristic acid | cytosol | 3.1.1.5 | CDC96042.1 | -
Lysophospholipase L1 (2-acylglycerophosphoethanolamine, n-C16:0) (periplasm) | 1-Acyl-sn-glycero-3-phosphoethanolamine hexadecanoyl + H2O ⇌ H+ + Palmitate + Glycerophosphoethanolamine | cytosol | 3.1.1.5 | CDC96042.1 | -
Lysophospholipase L1 (2-acylglycerophosphoglycerol, n-C16:0) (periplasm) | 1-Acyl-sn-glycero-3-phosphoglycerol hexadecanoyl + H2O ⇌ H+ + Palmitate + Glycerophosphoglycerol | cytosol | 3.1.1.5 | CDC96042.1 | -
Lysophospholipase L2 (2-acylglycerophosphoglycerol, n-C16:0) | 2-Acyl-sn-glycero-3-phosphoglycerol hexadecanoyl + H2O ⇌ H+ + Palmitate + Glycerophosphoglycerol | cytosol | 3.1.1.5 | CDC96042.1 | -
Lysophospholipase L1 (2-acylglycerophosphoglycerol, n-C18:0) (periplasm) | 1-Acyl-sn-glycero-3-phosphoglycerol octadecanoyl + H2O ⇌ H+ + ocdca + Glycerophosphoglycerol | cytosol | 3.1.1.5 | CDC96042.1 | -
Lysophospholipase L2 (2-acylglycerophosphoglycerol, n-C18:0) | 2-Acyl-sn-glycero-3-phosphoglycerol octadecanoyl + H2O ⇌ H+ + ocdca + Glycerophosphoglycerol | cytosol | 3.1.1.5 | CDC96042.1 | -
Lysophospholipase L1 (2-acylglycerophosphoglycerol, n-C14:1) (periplasm) | 1-Acyl-sn-glycero-3-phosphoglycerol tetradec-7-enoyl + H2O ⇌ H+ + Glycerophosphoglycerol + tetradecenoate | cytosol | 3.1.1.5 | CDC96042.1 | -
Lysophospholipase L2 (2-acylglycerophosphoglycerol, n-C14:0) | 2-Acyl-sn-glycero-3-phosphoglycerol tetradecanoyl + H2O ⇌ H+ + Glycerophosphoglycerol + Myristic acid | cytosol | 3.1.1.5 | CDC96042.1 | -
Lysophospholipase L2 (2-acylglycerophosphoglycerol, n-C18:1) | 2-Acyl-sn-glycero-3-phosphoglycerol octadec-11-enoyl + H2O ⇌ H+ + Glycerophosphoglycerol + octadecenoate | cytosol | 3.1.1.5 | CDC96042.1 | -
Lysophospholipase L1 (2-acylglycerophosphoglycerol, n-C12:0) (periplasm) | 1-Acyl-sn-glycero-3-phosphoglycerol dodecanoyl + H2O ⇌ H+ + ddca + Glycerophosphoglycerol | cytosol | 3.1.1.5 | CDC96042.1 | -
Lysophospholipase L1 (2-acylglycerophosphoglycerol, n-C14:0) (periplasm) | 1-Acyl-sn-glycero-3-phosphoglycerol tetradecanoyl + H2O ⇌ H+ + Glycerophosphoglycerol + Myristic acid | cytosol | 3.1.1.5 | CDC96042.1 | -
Lysophospholipase L1 (2-acylglycerophosphoglycerol, n-C18:1) (periplasm) | 1-Acyl-sn-glycero-3-phosphoglycerol octadec-11-enoyl + H2O ⇌ H+ + Glycerophosphoglycerol + octadecenoate | cytosol | 3.1.1.5 | CDC96042.1 | -
Lysophospholipase L2 (2-acylglycerophosphoglycerol, n-C16:1) | 2-Acyl-sn-glycero-3-phosphoglycerol hexadec-9-enoyl + H2O ⇌ H+ + Glycerophosphoglycerol + hexadecenoate | cytosol | 3.1.1.5 | CDC96042.1 | -
Lysophospholipase L2 (2-acylglycerophosphoethanolamine, n-C16:1) | 2-Acyl-sn-glycero-3-phosphoethanolamine hexadec-9-enoyl + H2O ⇌ H+ + Glycerophosphoethanolamine + hexadecenoate | cytosol | 3.1.1.5 | CDC96042.1 | -
Lysophospholipase L1 (2-acylglycerophosphoethanolamine, n-C14:1) (periplasm) | 1-Acyl-sn-glycero-3-phosphoethanolamine tetradec-7-enoyl + H2O ⇌ H+ + Glycerophosphoethanolamine + tetradecenoate | cytosol | 3.1.1.5 | CDC96042.1 | -
CDP-diacylglycerol synthetase (n-C12:0) | CTP + 1,2-didodecanoyl-sn-glycerol 3-phosphate → CDP-1,2-didodecanoylglycerol + PPi + H+ | cytosol | 2.7.7.41 | CDC93173.1 | -
Phosphatidylserine syntase (n-C12:0) | L-Serine + CDP-1,2-didodecanoylglycerol → CMP + 2 H+ + phosphatidylserine didodecanoyl | cytosol | 2.7.8.8 | CDC94917.1 | -
Phosphatidylserine decarboxylase (n-C12:0) | phosphatidylserine didodecanoyl + 2 H+ → phosphatidylethanolamine didodecanoyl + CO2 | cytosol | 4.1.1.65 | CDC94918.1 | -
CDP-diacylglycerol synthetase (n-C16:1) | 1,2-dihexadec-9-enoyl-sn-glycerol 3-phosphate + CTP → PPi + H+ + CDP-1,2-dihexadec-9-enoylglycerol | cytosol | 2.7.7.41 | CDC93173.1 | -
Phosphatidylserine syntase (n-C16:1) | CDP-1,2-dihexadec-9-enoylglycerol + L-Serine → phosphatidylserine dihexadec-9-enoyl + CMP + 2 H+ | cytosol | 2.7.8.8 | CDC94917.1 | -
Phosphatidylserine decarboxylase (n-C16:1) | 2 H+ + phosphatidylserine dihexadec-9-enoyl → phosphatidylethanolamine dihexadec-9enoyl + CO2 | cytosol | 4.1.1.65 | CDC94918.1 | -
stearoyl-1-acylglycerol-3-phosphate O-acyltransferase | strcoa + H+ + 1-octadecanoyl-sn-glycerol 3-phosphate → 1,2-dioctadecanoyl-sn-glycerol 3-phosphate + CoA | cytosol | 2.3.1.51 | CDC95265.1 | -
CDP-diacylglycerol synthetase (n-C18:0) | CTP + 1,2-dioctadecanoyl-sn-glycerol 3-phosphate → CDP-1,2-dioctadecanoylglycerol + PPi + H+ | cytosol | 2.7.7.41 | CDC93173.1 | -
Phosphatidylserine syntase (n-C18:0) | L-Serine + CDP-1,2-dioctadecanoylglycerol → CMP + 2 H+ + phosphatidylserine dioctadecanoyl | cytosol | 2.7.8.8 | CDC94917.1 | -
Phosphatidylserine decarboxylase (n-C18:0) | phosphatidylserine dioctadecanoyl + 2 H+ → phosphatidylethanolamine dioctadecanoyl + CO2 | cytosol | 4.1.1.65 | CDC94918.1 | -
1-octadecanoyl-sn-glycerol 3-phosphate O-acyltransferase (n-C18:0) | 2 H+ + Octadecanoyl-ACP + 1-octadecanoyl-sn-glycerol 3-phosphate → ACP + 1,2-dioctadecanoyl-sn-glycerol 3-phosphate | cytosol | 2.3.1.51 | CDC95265.1 | -
12-methyl-3-hydroxy-tetra-decanoyl-ACP hydro-lyase | 12-methyl-3-hydroxy-tetra-decanoyl-ACP ⇌ 12-methyl-trans-tetra-dec-2-enoyl-ACP + H2O | cytosol | 4.2.1.0 | CDC92613.1 | -
Lactose galactohydrolase | LACT + H2O ⇌ Galactose + D-Glucose | cytosol | 3.2.1.108, 3.2.1.23 | CDC96236.1 or CDC94869.1 or CDC92279.1 or CDC93951.1 or CDC91917.1 or CDC95851.1 | -
Amylomaltase (maltohexaose) | Maltose + Maltohexaose ⇌ Maltoheptaose + D-Glucose | cytosol | 2.4.1.25 | CDC95750.1 or CDC92215.1 | -
Methyltransferase | S-Adenosyl-L-methionine + Tetrahydropteroyltri-L-glutamate → S-Adenosyl-homocysteine + 5-Methyltetrahydropteroyltri-L-glutamate + H+ | cytosol | 2.1.1.- | CDC94179.1 | -
O3-acetyl-L-serine:thiosulfate 2-amino-2-carboxyethyltransferase (reducing, L-cysteine-forming) | H2S2O3 + O-Acetyl-L-serine + trdrd → Acetate + Sulfite + H+ + L-Cysteine + trdox | cytosol | 2.5.1.47, 2.5.1.49 | CDC95510.1 or CDC93097.1 | -
7-methyl-3-hydroxy-octanoyl-ACP hydro-lyase | 7-methyl-3-hydroxy-octanoyl-ACP ⇌ 7-methyl-trans-oct-2-enoyl-ACP + H2O | cytosol | 4.2.1.0 | CDC92613.1 | -
NAD kinase (dTTP) | TTP + NAD → dTDP + NADP + H+ | cytosol | 2.7.1.23 | CDC95484.1 | -
lactate oxidation | L-Lactate + Ubiquinone-8 → Ubiquinol-8 + Pyruvate | cytosol | 1.1.2.3 | CDC95108.1 | -
UTP:pyruvate 2-O-phosphotransferase | UTP + Pyruvate → UDP + Phosphoenolpyruvate + H+ | cytosol | 2.7.1.40 | CDC94292.1 or CDC94285.1 | -
pyruvate ferredoxin oxidoreductase | Reducedferredoxin + CO2 + Acetyl-CoA + H+ ⇌ Oxidizedferredoxin + CoA + Pyruvate | cytosol | 1.2.7.1 | CDC94776.1 or CDC94780.1 or CDC94778.1 or CDC94781.1 or CDC94984.1 | -
CTP:pyruvate 2-O-phosphotransferase | Pyruvate + CTP → Phosphoenolpyruvate + H+ + CDP | cytosol | 2.7.1.40 | CDC94292.1 or CDC94285.1 | -
pyruvate carboxylase | H2O + ATP + CO2 + Pyruvate → ADP + Phosphate + Oxaloacetate + 2 H+ | cytosol | - | - | -
Undecaprenyl-diphospho-N-acetylmuramoyl-(N-acetylglucosamine)- | Undecaprenyl-diphospho-N-acetylmuramoyl-(N-acetylglucosamine)-L-alanyl-D-glutamyl-L-lysyl-D-alanyl-D-alanine + ATP + NH3 → Undecaprenyl-diphospho-N-acetylmuramoyl-(N-acetylglucosamine)-L-alanyl-D-glutaminyl-L-lysyl-D-alanyl-D-alanine + ADP + Phosphate + H+ | cytosol | 6.3.1.2 | CDC92909.1 or CDC94142.1 | -
guanylate kinase (GMP:dATP) | H+ + dATP + GMP ⇌ GDP + dADP | cytosol | - | CDC94122.1 | -
6-methyl-3-hydroxy-octanoyl-ACP hydro-lyase | 6-methyl-3-hydroxy-octanoyl-ACP ⇌ 6-methyl-trans-oct-2-enoyl-ACP + H2O | cytosol | 4.2.1.0 | CDC92613.1 | -
RNA transcription | → RNA transcription | cytosol | - | (CDC96062.1 or CDC96055.1) and CDC92500.1 and CDC93792.1 and CDC93814.1 and CDC93881.1 and (CDC96062.1 or CDC96055.1) and CDC94309.1 | -
murein D,D-carboxypeptidase (murein5p4p) (periplasm) | two linked disacharide pentapeptide and tetrapeptide murein units (uncrosslinked, middle of chain) + H2O ⇌ D-Alanine + two linked disacharide tetrapeptide murein units (uncrosslinked, middle of chain) | cytosol | 3.4.16.4 | CDC95251.1 or CDC93092.1 or CDC96471.1 or CDC95261.1 or CDC95067.1 or CDC94937.1 or CDC93008.1 | -
murein D,D-carboxypeptidase (murein5px4p) (periplasm) | two disacharide linked murein units, pentapeptide crosslinked tetrapeptide (A2pm->D-ala) (middle of chain) + H2O ⇌ D-Alanine + two disacharide linked murein units, tetrapeptide corsslinked tetrapeptide (A2pm->D-ala) (middle of chain) | cytosol | 3.4.16.4 | CDC95251.1 or CDC93092.1 or CDC96471.1 or CDC95261.1 or CDC95067.1 or CDC94937.1 or CDC93008.1 | -
D-alanine-poly(phosphoribitol) ligase | 45 ATP + 45 D-Alanine + Prenol-45n teichoic acid → 45 PPi + 45 AMP + 90 H+ + Prenol-45n teichoic acid-alanine substituted | cytosol | 6.1.1.13 | - | -
stearoyl-lipoteichoic acid synthesis (n=24), unlinked, D-alanine substituted | 24 ATP + 24 D-Alanine + Stearoyllipoteichoic acid (n=24), linked, unsubstituted → 24 PPi + 24 AMP + 48 H+ + Stearoyllipoteichoic acid (n=24), linked, D-alanine substituted | cytosol | - | - | -
murein D,D-endopeptidase (murein4px4p) (periplasm) | two disacharide linked murein units, tetrapeptide corsslinked tetrapeptide (A2pm->D-ala) (middle of chain) + H2O ⇌ two linked disacharide tetrapeptide murein units (uncrosslinked, middle of chain) | cytosol | - | CDC95251.1 or CDC93092.1 or CDC96471.1 or CDC95261.1 or CDC95067.1 or CDC94937.1 or CDC93008.1 | -
3-hydroxyacyl-[acyl-carrier-protein] dehydratase (n-C18:1) | (R)-3-hydroxy-cis-vacc-11-enoyl-[acyl-carrier protein] ⇌ trans-3-cis-11-vacceoyl-[acyl-carrier protein] + H2O | cytosol | 4.2.1.61 | CDC92613.1 | -
aldehyde dehydrogenase (aminoacetaldehyde, NAD) | Aminoacetaldehyde + H2O + NAD → NADH + Glycine + 2 H+ | cytosol | - | CDC94422.1 | -
Protein biosynthesis | → Protein biosynthesis | cytosol | - | CDC93021.1 or CDC92151.1 or CDC94505.1 or CDC95191.1 or (CDC92868.1 and CDC95103.1 and CDC91867.1 and CDC93379.1 and CDC93023.1 and CDC93906.1 and CDC94106.1 and CDC93891.1 and CDC93893.1 and CDC95977.1 and CDC94199.1 and CDC93896.1 and CDC94992.1 and CDC94288.1 and CDC93884.1 and CDC96245.1 and (CDC92759.1 or CDC95215.1) and CDC93902.1 and CDC94854.1 and CDC94993.1 and CDC93905.1 and CDC93912.1 and CDC95213.1 and CDC96242.1 and CDC93910.1 and CDC94987.1 and CDC93583.1 and CDC96476.1 and CDC93899.1 and CDC95212.1 and CDC92502.1 and CDC94675.1 and CDC91937.1 and CDC93907.1 and CDC95214.1 and CDC93897.1 and CDC96646.1 and CDC93890.1 and CDC93707.1 and CDC93908.1 and CDC92762.1 and CDC94200.1 and CDC93903.1 and CDC95333.1 and CDC95042.1 and CDC93900.1 and CDC93746.1 and CDC95192.1 and CDC93894.1 and (CDC93243.1 or CDC93241.1) and CDC93895.1 and CDC91864.1 and CDC96541.1 and CDC95399.1 and CDC94095.1 and CDC93892.1 and CDC93880.1 and CDC93882.1 and CDC92365.1 and CDC93576.1 and CDC92780.1 and CDC96540.1 and CDC95398.1 and CDC93883.1 and CDC93904.1 and CDC96137.1 and CDC93901.1 and CDC94110.1 and CDC93898.1) | -
polyphosphate kinase | ATP + Phosphate ⇌ ADP + PPi | cytosol | 2.7.4.1 | CDC93184.1 or CDC93183.1 | -
dTDP-6-deoxy-L-mannose:NADP+ 4-oxidoreductase | GDP-L-rhamnose + NADP ⇌ GDP-4-oxo-L-rhamnose + NADPH + H+ | cytosol | 1.1.1.133 | CDC92946.1 | -
aldehyde dehydrogenase (glyoxylate, NAD) | Glyoxalate + H2O + NAD ⇌ Oxalate + NADH + 2 H+ | cytosol | - | CDC94422.1 | -
N-Acetyl-D-glucosamine(anhydrous)N-Acetylmuramyl-tripeptide amidase | N-Acetyl-D-glucosamine(anhydrous)N-Acetylmuramyl-tripeptide + H2O ⇌ L-alanine-D-glutamate-meso-2,6-diaminoheptanedioate + N-Acetyl-D-glucosamine(anhydrous)N-Acetylmuramic acid | cytosol | - | CDC94311.1 or CDC96611.1 or CDC95055.1 or CDC91916.1 | -
anhydrous-N-Acetylmuramyl-tripeptide amidase | 1,6-anhydrous-N-Acetylmuramyl-tripeptide + H2O ⇌ 1,6-anhydrous-N-Acetylmuramate + L-alanine-D-glutamate-meso-2,6-diaminoheptanedioate | cytosol | - | CDC94311.1 or CDC96611.1 or CDC95055.1 or CDC91916.1 | -
anhydrous-N-Acetylmuramyl-tetrapeptide amidase | 1,6-anhydrous-N-Acetylmuramyl-tetrapeptide + H2O ⇌ L-alanine-D-glutamate-meso-2,6-diaminoheptanedioate-D-alanine + 1,6-anhydrous-N-Acetylmuramate | cytosol | - | CDC94311.1 or CDC96611.1 or CDC95055.1 or CDC91916.1 | -
N-Acetyl-D-glucosamine(anhydrous)N-Acetylmuramyl-tetrapeptide amidase | N-Acetyl-D-glucosamine(anhydrous)N-Acetylmuramyl-tetrapeptide + H2O ⇌ L-alanine-D-glutamate-meso-2,6-diaminoheptanedioate-D-alanine + N-Acetyl-D-glucosamine(anhydrous)N-Acetylmuramic acid | cytosol | - | CDC94311.1 or CDC96611.1 or CDC95055.1 or CDC91916.1 | -
Lysophospholipase L2 (2-acylglycerophosphoglycerol, n-C14:1) | 2-Acyl-sn-glycero-3-phosphoglycerol tetradec-7-enoyl + H2O → H+ + Glycerophosphoglycerol + tetradecenoate | cytosol | 3.1.1.5 | CDC96042.1 | -
Adenosine 3',5'-bisphosphate 3'-phosphohydrolase | Adenosine 3-5-bisphosphate + H2O → Phosphate + AMP | cytosol | 3.1.3.7 | CDC92578.1 | -
1-Deoxy-D-xylulose kinase | 1-Deoxy-D-xylulose + ATP → ADP + H+ + 1-deoxy-D-xylulose5-phosphate | cytosol | 2.7.1.- | CDC95502.1 | -
3-Phospho-D-glyceroyl phosphate phosphohydrolase | H2O + 1,3-Bisphospho-D-glycerate → Phosphate + H+ + 3-Phosphoglycerate | cytosol | 3.6.1.7 | CDC94881.1 | -
ATP:D-fructose 6-phosphotransferase | D-Fructose + ATP → ADP + H+ + D-fructose-6-phosphate | cytosol | 2.7.1.1, 2.7.1.4 | CDC96233.1 | -
D-glucose-6-phosphate aldose-ketose-isomerase | D-glucose-6-phosphate ⇌ D-fructose-6-phosphate | cytosol | 5.3.1.9 | CDC94673.1 | -
13-methyl-3-hydroxy-tetra-decanoyl-ACP hydro-lyase | 13-methyl-3-hydroxy-tetra-decanoyl-ACP ⇌ 13-methyl-trans-tetra-dec-2-enoyl-ACP + H2O | cytosol | 4.2.1.0 | CDC92613.1 | -
3-hydroxyacyl-[acyl-carrier-protein] dehydratase (n-C18:0) | R-3-Hydroxyoctadecanoyl-acyl-carrierprotein- ⇌ trans-octadec-2-enoyl-[acyl-carrier protein] + H2O | cytosol | 4.2.1.61 | CDC92613.1 | -
3-Oxooctodecanoyl-ACP:malonyl-[acyl-carrier-protein] C-acyltransferase (decarboxylating) | hexadecanoyl-acp + Malonyl-acyl-carrierprotein- → CO2 + ACP + 3-Oxooctodecanoyl-ACP | cytosol | 2.3.1.0 | CDC92619.1 | -
3-Hydroxyoctodecanoyl-ACP:NADP+ oxidoreductase | 3-Oxooctodecanoyl-ACP + NADPH + H+ ⇌ 3-Hydroxyoctodecanoyl-ACP + NADP | cytosol | 1.1.1.0 | CDC92621.1 | -
trans-Octodec-2-enoyl-ACP hydro-lyase | 3-Hydroxyoctodecanoyl-ACP ⇌ trans-Octodec-2-enoyl-ACP + H2O | cytosol | 4.2.1.0 | CDC92613.1 | -
L-Lactate dehydrogenase (menaquinone) | Menaquinone 8 + L-Lactate → Menaquinol 8 + Pyruvate | cytosol | 1.1.2.3 | CDC95108.1 | -
9-methyl-3-hydroxy-decanoyl-ACP hydro-lyase | 9-methyl-3-hydroxy-decanoyl-ACP ⇌ 9-methyl-trans-dec-2-enoyl-ACP + H2O | cytosol | 4.2.1.0 | CDC92613.1 | -
Lysophospholipase L2 (2-acylglycerophosphoethanolamine, n-C14:1) | 2-Acyl-sn-glycero-3-phosphoethanolamine tetradec-7-enoyl + H2O → H+ + Glycerophosphoethanolamine + tetradecenoate | cytosol | 3.1.1.5 | CDC96042.1 | -
PPTT | Isopentenyldiphosphate + pendp → PPi + H+ + all-trans-Hexaprenyl diphosphate | cytosol | 2.5.1.-, 2.5.1.33 | CDC93292.1 | -
trans-hexaprenyltranstransferase | Isopentenyldiphosphate + all-trans-Hexaprenyl diphosphate → all-trans-Heptaprenyl diphosphate + PPi + H+ | cytosol | 2.5.1.-, 2.5.1.30 | CDC93292.1 | -
rxn12008 | Isopentenyldiphosphate + all-trans-Heptaprenyl diphosphate → Farnesylfarnesylgeraniol + PPi + H+ | cytosol | 2.5.1.- | - | -
Lysophospholipase L1 (2-acylglycerophosphoethanolamine, n-C18:0) (periplasm) | H2O + H+ + L-2-Lysophosphatidylethanolamine → Glycerophosphoethanolamine + ocdca | cytosol | 3.1.1.5 | CDC96042.1 | -
Lysophospholipase L2 (2-acylglycerophosphotidate, n-C14:1) | 2-tetradec-7-enoyl-sn-glycerol 3-phosphate + H2O → 2 H+ + Glycerol-3-phosphate + tetradecenoate | cytosol | 3.1.1.5 | CDC96042.1 | -
murein D,D-endopeptidase (murein4px4px4p) (periplasm) | three disacharide linked murein units (tetrapeptide crosslinked tetrapeptide (A2pm->D-ala) & tetrapeptide corsslinked tetrapeptide (A2pm->D-ala)) (middle of chain) + H2O ⇌ three disacharide linked murein units (tetrapeptide crosslinked tetrapeptide (A2pm->D-ala), one uncrosslinked tetrapaptide) (middle of chain) | cytosol | - | CDC95251.1 or CDC93092.1 or CDC96471.1 or CDC95261.1 or CDC95067.1 or CDC94937.1 or CDC93008.1 | -
Undecaprenyl-diphospho-N-acetylmuramoyl-(N-acetylglucosamine)- | ATP + NH3 + Undecaprenyl-diphospho-N-acetylmuramoyl--N-acetylglucosamine-L-ala-D-glu-meso-2-6-diaminopimeloyl-D-ala-D-ala → Undecaprenyl-diphospho-N-acetylmuramoyl-(N-acetylglucosamine)-L-alanyl-D-glutaminyl-meso-2,6-diaminopimeloyl-D-alanyl-D-alanine + ADP + Phosphate + H+ | cytosol | 6.3.1.2 | CDC92909.1 or CDC94142.1 | -
Maltodextrin phosphorylase (maltohexaose) | Phosphate + Maltohexaose ⇌ Glucose-1-phosphate + Maltopentaose | cytosol | - | CDC92214.1 or CDC92330.1 or CDC96523.1 | -
Maltodextrin phosphorylase (maltopentaose) | Maltopentaose + Phosphate ⇌ Glucose-1-phosphate + Maltotetraose | cytosol | - | CDC92214.1 or CDC92330.1 or CDC96523.1 | -
1,4-alpha-glucan-branching enzyme | Phosphate + Glycogen ⇌ Glucose-1-phosphate + glycogen(n-1) | cytosol | - | CDC92214.1 or CDC92330.1 or CDC96523.1 | -
glycogen synthase (ADPGlc) | glycogen(n-1) + ADPglucose ⇌ Glycogen + ADP | cytosol | 2.4.1.21 | CDC96051.1 | -
3-hydroxyacyl-[acyl-carrier-protein] dehydratase (n-C14:1) | (R)-3-hydroxy-cis-myristol-7-eoyl-[acyl-carrier protein] ⇌ trans-3-cis-7-myristoleoyl-[acyl-carrier protein] + H2O | cytosol | 4.2.1.61 | CDC92613.1 | -
Cystathionine L-homocysteine-lyase (deaminating) | Cystathionine + H2O → NH3 + Pyruvate + Homocysteine | cytosol | 4.4.1.8 | CDC92872.1 | -
4-amino-2-methyl-5-phosphomethylpyrimidine synthetase | H2O + NAD + AIR ⇌ NADH + 2 Formate + 4 H+ + 4-Amino-5-phosphomethyl-2-methylpyrimidine | cytosol | - | CDC96459.1 | -
polyphosphate kinase | ATP + PPi + H+ ⇌ ADP + Triphosphate | cytosol | 2.7.4.1 | CDC93184.1 or CDC93183.1 | -
adenylate kinase (Inorganic triphosphate) | AMP + Triphosphate ⇌ ADP + PPi | cytosol | - | CDC93887.1 | -
rxn42230_c0 | Reduced-Flavoproteins + 2 Cbi(II) + 2 ATP ⇌ Oxidized-Flavoproteins + 3 H+ + 2 Triphosphate + 2 Adenosyl cobinamide | cytosol | 2.5.1.17 | CDC91955.1 | -
(S)-2-Aceto-2-hydroxybutanoate pyruvate-lyase (carboxylating) | 2-Oxobutyrate + 2-Hydroxyethyl-ThPP ⇌ TPP + 2-Aceto-2-hydroxybutanoate | cytosol | 2.2.1.6 | (CDC95224.1 or CDC96479.1) and (CDC95223.1 or CDC95278.1) | -
rxn04132 | 5-Hydroxyisourate + H2O → CO2 + H+ + (R)-Allantoin | cytosol | - | - | -
rxn04133 | H2O + 5-Hydroxyisourate → Allantoin + CO2 + H+ | cytosol | - | - | -
RXN-13329 | NH3 + Glyoxalate → H2O + Iminoglycine | cytosol | - | - | -
O-Succinylbenzoyl-CoA 1,4-dihydroxy-2-naphthoate-lyase | Succinylbenzoyl-CoA → CoA + 1-4-Dihydroxy-2-naphthoate | cytosol | 4.1.3.36 | - | -
TECA4S | 30 UDP-N-acetyl-D-galactosamine + H2O + 30 UDP-glucose → 30 UDP + 30 H+ + 30 UMP + tcam | cytosol | - | - | -
stearoyl-UDP-glucosyltransferase (monoglucosyl) | 1,2-Diacyl-sn-glycerol dioctadecanoyl + UDP-glucose → Monoglucosyl-1,2 distearoylglycerol + UDP | cytosol | - | - | -
stearoyl-UDP-glucosyltransferase (diglucosyl) | UDP-glucose + Monoglucosyl-1,2 distearoylglycerol → UDP + Diglucosyl-1,2 distearoylglycerol | cytosol | - | - | -
stearoyl-lipoteichoic acid synthesis (n=24), linked, unsubstituted | 24 CDPglycerol + Diglucosyl-1,2 distearoylglycerol → 24 CMP + 24 H+ + Stearoyllipoteichoic acid (n=24), linked, unsubstituted | cytosol | 2.7.8.12 | - | -
stearoyl-lipoteichoic acid synthesis (n=24), linked, N-acetylglucosamine substituted | 24 UDP-N-acetylglucosamine + Stearoyllipoteichoic acid (n=24), linked, unsubstituted → 24 UDP + Stearoyllipoteichoic acid (n=24), linked, N-acetyl-D-glucosamine | cytosol | 2.7.8.- | - | -
stearoyl-lipoteichoic acid synthesis (n=24), linked, glucose substituted | 24 UDP-glucose + Stearoyllipoteichoic acid (n=24), linked, unsubstituted → 24 UDP + Stearoyllipoteichoic acid (n=24), linked, glucose substituted | cytosol | 2.4.1.52 | - | -
diacylglycerol kinase (n-C18:0) | ATP + 1,2-Diacyl-sn-glycerol dioctadecanoyl → ADP + 1,2-dioctadecanoyl-sn-glycerol 3-phosphate | cytosol | 2.7.1.107 | - | -
aminopeptidase | H2O + Gly-Met → Glycine + L-Methionine | cytosol | 3.4.13.18 | - | -
CDP-glycerol:poly(glycerophosphate) glycerophosphotransferase | 45 CDPglycerol + N-Acetyl-beta-D-mannosaminyl-1,4-N-acetyl-D- glucosaminyldiphosphoundecaprenol → 45 CMP + 45 H+ + Prenol-45n teichoic acid | cytosol | 2.7.8.12 | - | -
Poly(glycerol-phosphate) alpha-glucosyltransferase | 45 UDP-glucose + Prenol-45n teichoic acid → 45 UDP + Prenol-45n teichoic acid-glucose substituted | cytosol | 2.4.1.52 | - | -
riboflavin synthase alpha chain | 5-Amino-6--5-phosphoribitylaminouracil + 4--1-D-Ribitylamino-5-aminouracil → Phosphate + 2 6-7-Dimethyl-8--1-D-ribityllumazine | cytosol | - | - | -
CYSTATHIONASE-RXN | H2O + (2R)-2-azaniumyl-4-{[(2R)-2-azaniumyl-2-carboxylatoethyl]sulfanyl}butanoate → L-Cysteine + L-Homoserine | cytosol | - | - | -
4-amino-2-methyl-5-phosphomethylpyrimidine synthetase | H2O + AIR → 2 Formate + 4 H+ + 4-Amino-5-phosphomethyl-2-methylpyrimidine | cytosol | - | - | -
RXN-7678 | Chlorophyll b + NADP → 7(1)-Hydroxychlorophyll a + NADPH + O2 | cytosol | - | - | -
biotin-carboxyl-carrier-protein:carbon-dioxide ligase (ADP-forming) | H2CO3 + Holo-[carboxylase] + ATP → Carboxybiotin-carboxyl-carrier protein + ADP + Phosphate + H+ | cytosol | 6.3.4.14 | CDC92617.1 and CDC93364.1 and CDC92611.1 | -
Acetyl-CoA:carbon-dioxide ligase (ADP-forming) | Acetyl-CoA + Carboxybiotin-carboxyl-carrier protein → Malonyl-CoA + Holo-[carboxylase] | cytosol | 6.4.1.2 | (CDC92607.1 or CDC95260.1) and (CDC92609.1 or CDC95260.1) | -